One subsystem of Path2Models BMID000000141705, a genome-scale metabolic model of Shewanella baltica (strain OS185): 10 reactions and 3 genes.
The model assigns no subsystems; reactions are grouped by the KEGG pathway of their KEGG reaction, so a group may be only a fragment of its pathway. Arrows are two-way because the pipeline did not curate directions.

- 5alpha-androstane-3,17-dione + an oxidized electron acceptor <=> androstenedione + AH2 in the intracellular. 3-Oxo-5alpha-steroid:(acceptor) delta4-oxidoreductase (EC 1.3.99.5), no gene assigned.
- androstenedione + an oxidized electron acceptor <=> AH2 + androsta-1,4-diene-3,17-dione in the intracellular. androstenedione:acceptor Delta1-oxidoreductase (EC 1.3.99.4), no gene assigned.
- H2O + 9alpha-hydroxyandrosta-1,4-diene-3,17-dione + NAD(+) <=> H(+) + NADH(2-) + androsta-1,4-diene-3,17-dione + dioxygen in the intracellular. androsta-1,4-diene-3,17-dione,NADH:oxygen oxidoreductase (9alpha-hydroxylating) (EC 1.14.13.142), encoded by MetaCyc_GJ99_1296_MONOMER.
- H(+) + NADH(2-) + 5-androstene-3,17-dione <=> dehydroepiandrosterone + NAD(+) in the intracellular. dehydroepiandrosterone:NAD+ oxidoreductase (EC 1.1.1.145, 1.1.1.51), encoded by MetaCyc_GJ99_1585_MONOMER.
- H2O + 3-oxocholest-4-en-26-ol + NAD(+) <=> H(+) + NADH(2-) + dioxygen + cholest-4-en-3-one in the intracellular. cholest-4-en-3-one,NADH:oxygen oxidoreductase (26-hydroxylating) (EC 1.14.13.141), no gene assigned.
- H(+) + 3-Hydroxy-5,9,17-trioxo-4,5:9,10-disecoandrosta-1(10),2-dien-4-oate <=> 3,4-dihydroxy-9,10-secoandrosta-1,3,5(10)-triene-9,17-dione + dioxygen in the intracellular. 3,4-Dihydroxy-9,10-secoandrosta-1,3,5(10)-triene-9,17-dione:oxygen 4,5-oxidoreductase (decyclizing) (EC 1.13.11.25), no gene assigned.
- H(+) + H2O + 3,4-dihydroxy-9,10-secoandrosta-1,3,5(10)-triene-9,17-dione + flavin mononucleotide <=> FMNH2 + dioxygen + 3-hydroxy-9,10-secoandrosta-1,3,5(10)-triene-9,17-dione in the intracellular. 3-hydroxy-9,10-secoandrosta-1,3,5(10)-triene-9,17-dione,FMNH2:oxygen oxidoreductase (EC 1.14.14.12), no gene assigned.
- 3-hydroxy-9,10-secoandrosta-1,3,5(10)-triene-9,17-dione <=> 9alpha-hydroxyandrosta-1,4-diene-3,17-dione in the intracellular. R09885, no gene assigned.
- H(+) + androstenedione + NADPH <=> testosterone + NADP(+) in the intracellular. Testosterone:NADP+ 17-oxidoreductase (EC 1.1.1.239, 1.1.1.51, 1.1.1.62, 1.1.1.63, 1.1.1.64), encoded by MetaCyc_GJ99_1585_MONOMER.
- H2O + 3-Hydroxy-5,9,17-trioxo-4,5:9,10-disecoandrosta-1(10),2-dien-4-oate <=> H(+) + 2-Hydroxy-cis-hex-2,4-dienoate + 9,17-dioxo-1,2,3,4,10,19-hexanorandrostan-5-oate in the intracellular. 4,5:9,10-diseco-3-hydroxy-5,9,17-trioxoandrosta-1(10),2-diene-4-oate hydrolase ( (2Z,4Z)-2-hydroxyhexa-2,4-dienoate-forming) (EC 3.7.1.17), encoded by MetaCyc_GJ99_1583_MONOMER.

Genes: MetaCyc_GJ99_1585_MONOMER, MetaCyc_GJ99_1583_MONOMER, MetaCyc_GJ99_1296_MONOMER

Subsystem: Steroid degradation